Cardiolipin Biosynthesis CL(i-12:0/a-21:0/a-21:0/i-22:0)[rac] (SMP0424108)

Organism: Mus musculus
Category: Metabolite Pathway / Metabolic

Description
Cardiolipin (CL) is an important component of the inner mitochondrial membrane where it constitutes about 20% of the total lipid composition. It is essential for the optimal function of numerous enzymes that are involved in mitochondrial energy metabolism (Wikipedia). Cardiolipin biosynthesis occurs mainly in the mitochondria, but there also exists an alternative synthesis route for CDP-diacylglycerol that takes place in the endoplasmic reticulum. This second route may supplement this pathway. All membrane-localized enzymes are coloured dark green in the image. First, dihydroxyacetone phosphate (or glycerone phosphate) from glycolysis is used by the cytosolic enzyme glycerol-3-phosphate dehydrogenase [NAD(+)] to synthesize sn-glycerol 3-phosphate. Second, the mitochondrial outer membrane enzyme glycerol-3-phosphate acyltransferase esterifies an acyl-group to the sn-1 position of sn-glycerol 3-phosphate to form 1-acyl-sn-glycerol 3-phosphate (lysophosphatidic acid or LPA). Third, the enzyme 1-acyl-sn-glycerol-3-phosphate acyltransferase converts LPA into phosphatidic acid (PA or 1,2-diacyl-sn-glycerol 3-phosphate) by esterifying an acyl-group to the sn-2 position of the glycerol backbone. PA is then transferred to the inner mitochondrial membrane to continue cardiolipin synthesis. Fourth, magnesium-dependent phosphatidate cytidylyltransferase catalyzes the conversion of PA into CDP-diacylglycerol. Fifth, CDP-diacylglycerol--glycerol-3-phosphate 3-phosphatidyltransferase synthesizes phosphatidylglycerophosphate (PGP). Sixth, phosphatidylglycerophosphatase and protein-tyrosine phosphatase dephosphorylates PGP to form phosphatidylglycerol (PG). Last, cardiolipin synthase catalyzes the synthesis of cardiolipin by transferring a phosphatidyl group from a second CDP-diacylglycerol to PG. It requires a divalent metal cation cofactor.

References
PMID 3027100, PMID 3755721, PMID 3015943, PMID 1721057, PMID 16682971, PMID 16141072